# Metabolic pathways - Allomuricauda ruestringensis (part 2 of 6)
KEGG pathway mrs01100
Organism: Allomuricauda ruestringensis (Prokaryotes > Bacteria > Bacteroidota > Flagellimonas)
Projected from a reference pathway through KEGG orthologs, so not all of it need apply to this organism.

[Deoxyribonucleotide biosynthesis, ADP/GDP/CDP/UDP => dATP/dGTP/dCTP/dUTP (module M00053, complete in this genome)]
(3) New starting compound: GDP <=> dGDP. dGDP + Thioredoxin disulfide + H2O <=> GDP + Thioredoxin (R02019, EC 1.17.4.1). Catalysed by ribonucleoside-diphosphate reductase alpha chain: Murru_0441, Murru_1677; ribonucleoside-diphosphate reductase beta chain: Murru_1676.
(4) dGDP <=> dGTP. ATP + dGDP <=> ADP + dGTP (R01857, EC 2.7.4.6). Catalysed by nucleoside-diphosphate kinase: Murru_0267.
(5) New starting compound: CDP <=> dCDP. dCDP + Thioredoxin disulfide + H2O <=> Thioredoxin + CDP (R02024, EC 1.17.4.1). Catalysed by ribonucleoside-diphosphate reductase alpha chain: Murru_0441, Murru_1677; ribonucleoside-diphosphate reductase beta chain: Murru_1676.
(6) dCDP <=> dCTP. ATP + dCDP <=> ADP + dCTP (R02326, EC 2.7.4.6). Catalysed by nucleoside-diphosphate kinase: Murru_0267.
(7) New starting compound: UDP <=> dUDP. dUDP + Thioredoxin disulfide + H2O <=> Thioredoxin + UDP (R02018, EC 1.17.4.1). Catalysed by ribonucleoside-diphosphate reductase alpha chain: Murru_0441, Murru_1677; ribonucleoside-diphosphate reductase beta chain: Murru_1676.
(8) dUDP <=> dUTP. ATP + dUDP <=> ADP + dUTP (R02331, EC 2.7.4.6). Catalysed by nucleoside-diphosphate kinase: Murru_0267.

[Gluconeogenesis, oxaloacetate => fructose-6P (module M00003, complete in this genome)]
(1) Oxaloacetate <=> Phosphoenolpyruvate. ATP + Oxaloacetate <=> ADP + Phosphoenolpyruvate + CO2 (R00341, EC 4.1.1.49). Catalysed by phosphoenolpyruvate carboxykinase (ATP): Murru_0541, Murru_0998.
(2) Phosphoenolpyruvate <=> 2-Phospho-D-glycerate. Reaction R00658 (Murru_0651), as in step 9 of module M00001.
(3) 2-Phospho-D-glycerate <=> 3-Phospho-D-glycerate. Reaction R01518 (Murru_2067), as in step 8 of module M00001.
(4) 3-Phospho-D-glycerate <=> 3-Phospho-D-glyceroyl phosphate. Reaction R01512 (Murru_1344), as in step 7 of module M00001.
(5) 3-Phospho-D-glyceroyl phosphate <=> D-Glyceraldehyde 3-phosphate. Reaction R01061 (Murru_0009, Murru_2095, Murru_2295), as in step 6 of module M00001.
(6) D-Glyceraldehyde 3-phosphate <=> Glycerone phosphate. Reaction R01015 (Murru_0470), as in step 5 of module M00001.
(7) Glycerone phosphate + D-Glyceraldehyde 3-phosphate <=> D-Fructose 1,6-bisphosphate. Reaction R01068 (Murru_2040), as in step 4 of module M00001.
(8) D-Fructose 1,6-bisphosphate <=> D-Fructose 6-phosphate. D-Fructose 1,6-bisphosphate + H2O <=> D-Fructose 6-phosphate + Orthophosphate (R00762, EC 3.1.3.11). Catalysed by fructose-1,6-bisphosphatase I: Murru_1651.

[Tryptophan biosynthesis, chorismate => tryptophan (module M00023, complete in this genome)]
(1) Chorismate <=> Anthranilate. Chorismate + Ammonia <=> Anthranilate + Pyruvate + H2O (R00985, EC 4.1.3.27). Catalysed by anthranilate synthase component I: Murru_2140; anthranilate synthase component II: Murru_2139. Alternatively: Chorismate + L-Glutamine <=> Anthranilate + Pyruvate + L-Glutamate (R00986, EC 4.1.3.27). Catalysed by anthranilate synthase component I: Murru_2140; anthranilate synthase component II: Murru_2139.
(2) Anthranilate <=> N-(5-Phospho-D-ribosyl)anthranilate. N-(5-Phospho-D-ribosyl)anthranilate + Diphosphate <=> Anthranilate + 5-Phospho-alpha-D-ribose 1-diphosphate (R01073, EC 2.4.2.18). Catalysed by anthranilate phosphoribosyltransferase: Murru_2138.
(3) N-(5-Phospho-D-ribosyl)anthranilate <=> 1-(2-Carboxyphenylamino)-1-deoxy-D-ribulose 5-phosphate (R03509, EC 5.3.1.24). Catalysed by phosphoribosylanthranilate isomerase: Murru_2136.
(4) 1-(2-Carboxyphenylamino)-1-deoxy-D-ribulose 5-phosphate <=> Indoleglycerol phosphate. 1-(2-Carboxyphenylamino)-1-deoxy-D-ribulose 5-phosphate <=> Indoleglycerol phosphate + CO2 + H2O (R03508, EC 4.1.1.48). Catalysed by indole-3-glycerol phosphate synthase: Murru_2137.
(5) Indoleglycerol phosphate <=> L-Tryptophan. L-Serine + Indoleglycerol phosphate <=> L-Tryptophan + D-Glyceraldehyde 3-phosphate + H2O (R02722, EC 4.2.1.20). Catalysed by tryptophan synthase alpha chain: Murru_2134; tryptophan synthase beta chain: Murru_2135.

[Threonine biosynthesis, aspartate => homoserine => threonine (module M00018, complete in this genome)]
(1) L-Aspartate <=> 4-Phospho-L-aspartate. Reaction R00480 (Murru_1653, Murru_1954, Murru_2447), as in step 1 of module M00527.
(2) 4-Phospho-L-aspartate <=> L-Aspartate 4-semialdehyde. Reaction R02291 (Murru_1251), as in step 2 of module M00527.
(3) L-Aspartate 4-semialdehyde <=> L-Homoserine. L-Homoserine + NAD+ <=> L-Aspartate 4-semialdehyde + NADH + H+ (R01773, EC 1.1.1.3). Catalysed by bifunctional aspartokinase / homoserine dehydrogenase 1: Murru_1954, Murru_2447. Alternatively: L-Homoserine + NADP+ <=> L-Aspartate 4-semialdehyde + NADPH + H+ (R01775, EC 1.1.1.3). Catalysed by bifunctional aspartokinase / homoserine dehydrogenase 1: Murru_1954, Murru_2447.
(4) L-Homoserine <=> O-Phospho-L-homoserine. ATP + L-Homoserine <=> ADP + O-Phospho-L-homoserine (R01771, EC 2.7.1.39). Catalysed by homoserine kinase: Murru_2446.
(5) O-Phospho-L-homoserine <=> L-Threonine. O-Phospho-L-homoserine + H2O <=> L-Threonine + Orthophosphate (R01466, EC 4.2.3.1). Catalysed by threonine synthase: Murru_2445.

[Lycopene biosynthesis, geranylgeranyl-PP => lycopene (module M00097, complete in this genome)]
(1) Geranylgeranyl diphosphate <=> Prephytoene diphosphate. 2 Geranylgeranyl diphosphate <=> Diphosphate + Prephytoene diphosphate (R02065, EC 2.5.1.32). Catalysed by 15-cis-phytoene synthase: Murru_2224.
(2) Prephytoene diphosphate <=> 15-cis-Phytoene. Prephytoene diphosphate <=> Diphosphate + 15-cis-Phytoene (R04218, EC 2.5.1.32). Catalysed by 15-cis-phytoene synthase: Murru_2224.
(3) 15-cis-Phytoene <=> 15,9'-dicis-Phytofluene. Reaction R09653. No gene is listed for this step.
(4) 15,9'-dicis-Phytofluene <=> 9,15,9'-tricis-zeta-Carotene. Reaction R09654. No gene is listed for this step.
(5) 9,15,9'-tricis-zeta-Carotene <=> 9,9'-dicis-zeta-Carotene. Reaction R09655. No gene is listed for this step.
(6) 9,9'-dicis-zeta-Carotene <=> 7,9,9'-tricis-Neurosporene. Reaction R09656. No gene is listed for this step.
(7) 7,9,9'-tricis-Neurosporene <=> 7,9,7',9'-tetracis-Lycopene. Reaction R09658. No gene is listed for this step.
(8) 7,9,7',9'-tetracis-Lycopene <=> Lycopene. Reaction R07512. No gene is listed for this step.
(9) From the product of step 2: 15-cis-Phytoene <=> all-trans-Phytofluene. 15-cis-Phytoene + Acceptor <=> all-trans-Phytofluene + Reduced acceptor (R09692, EC 1.3.99.28, 1.3.99.29, 1.3.99.31). Catalysed by phytoene desaturase: Murru_2225.
(10) all-trans-Phytofluene <=> all-trans-zeta-Carotene. all-trans-Phytofluene + Acceptor <=> all-trans-zeta-Carotene + Reduced acceptor (R04787, EC 1.3.99.28, 1.3.99.29, 1.3.99.31). Catalysed by phytoene desaturase: Murru_2225.
(11) all-trans-zeta-Carotene <=> all-trans-Neurosporene. all-trans-zeta-Carotene + Reduced acceptor + Oxygen <=> all-trans-Neurosporene + 2 H2O + Acceptor (R04798, EC 1.3.99.26, 1.3.99.28, 1.3.99.31). Catalysed by phytoene desaturase: Murru_2225.
(12) all-trans-Neurosporene <=> Lycopene. all-trans-Neurosporene + Reduced acceptor + Oxygen <=> Lycopene + Acceptor + 2 H2O (R04800, EC 1.3.99.26, 1.3.99.31). Catalysed by phytoene desaturase: Murru_2225.

[Guanine ribonucleotide biosynthesis, IMP => GDP,GTP (module M00050, complete in this genome)]
(1) IMP <=> Xanthosine 5'-phosphate. IMP + NAD+ + H2O <=> Xanthosine 5'-phosphate + NADH + H+ (R01130, EC 1.1.1.205). Catalysed by IMP dehydrogenase: Murru_0357.
(2) Xanthosine 5'-phosphate <=> GMP. ATP + Xanthosine 5'-phosphate + Ammonia <=> AMP + Diphosphate + GMP (R01230, EC 6.3.5.2). Catalysed by GMP synthase (glutamine-hydrolysing): Murru_2352. Alternatively: ATP + Xanthosine 5'-phosphate + L-Glutamine + H2O <=> AMP + Diphosphate + GMP + L-Glutamate (R01231, EC 6.3.5.2). Catalysed by GMP synthase (glutamine-hydrolysing): Murru_2352.
(3) GMP <=> GDP. ATP + GMP <=> ADP + GDP (R00332, EC 2.7.4.8). Catalysed by guanylate kinase: Murru_1530.
(4) GDP <=> GTP. ATP + GDP <=> ADP + GTP (R00330, EC 2.7.4.6). Catalysed by nucleoside-diphosphate kinase: Murru_0267.

[Pyrimidine ribonucleotide biosynthesis, UMP => UDP/UTP,CDP/CTP (module M00052, complete in this genome)]
(1) UMP <=> UDP. ATP + UMP <=> ADP + UDP (R00158, EC 2.7.4.22). Catalysed by uridylate kinase: Murru_1816.
(2) UDP <=> UTP. ATP + UDP <=> ADP + UTP (R00156, EC 2.7.4.6). Catalysed by nucleoside-diphosphate kinase: Murru_0267.
(3) UTP <=> CTP. ATP + UTP + Ammonia <=> ADP + Orthophosphate + CTP (R00571, EC 6.3.4.2). Catalysed by CTP synthase: Murru_2360. Alternatively: ATP + UTP + L-Glutamine + H2O <=> ADP + Orthophosphate + CTP + L-Glutamate (R00573, EC 6.3.4.2). Catalysed by CTP synthase: Murru_2360.
(4) CTP <=> CDP. ATP + CDP <=> ADP + CTP (R00570, EC 2.7.4.6). Catalysed by nucleoside-diphosphate kinase: Murru_0267.

[Pantothenate biosynthesis, valine/L-aspartate => pantothenate (module M00119, complete in this genome)]
(1) L-Valine <=> 3-Methyl-2-oxobutanoic acid. Reaction R01214 (Murru_0385, Murru_2933), as in step 5 of module M00019.
(2) 3-Methyl-2-oxobutanoic acid <=> 2-Dehydropantoate. 5,10-Methylenetetrahydrofolate + 3-Methyl-2-oxobutanoic acid + H2O <=> Tetrahydrofolate + 2-Dehydropantoate (R01226, EC 2.1.2.11). Catalysed by 3-methyl-2-oxobutanoate hydroxymethyltransferase: Murru_3405.
(3) 2-Dehydropantoate <=> (R)-Pantoate. (R)-Pantoate + NADP+ <=> 2-Dehydropantoate + NADPH + H+ (R02472, EC 1.1.1.169). Catalysed by 2-dehydropantoate 2-reductase: Murru_2591, Murru_2622.
(4) New starting compound: L-Aspartate <=> beta-Alanine. L-Aspartate <=> beta-Alanine + CO2 (R00489, EC 4.1.1.11). Catalysed by aspartate 1-decarboxylase: Murru_1074.
(5) (R)-Pantoate + beta-Alanine <=> Pantothenate. ATP + (R)-Pantoate + beta-Alanine <=> AMP + Diphosphate + Pantothenate (R02473, EC 6.3.2.1). Catalysed by pantoate--beta-alanine ligase: Murru_1075.

[Coenzyme A biosynthesis, pantothenate => CoA (module M00120, complete in this genome)]
(1) Pantothenate <=> D-4'-Phosphopantothenate. ATP + Pantothenate <=> ADP + D-4'-Phosphopantothenate (R03018, EC 2.7.1.33). Catalysed by type III pantothenate kinase: Murru_0896.
(2) D-4'-Phosphopantothenate <=> (R)-4'-Phosphopantothenoyl-L-cysteine. CTP + D-4'-Phosphopantothenate + L-Cysteine <=> CMP + Diphosphate + (R)-4'-Phosphopantothenoyl-L-cysteine (R04231, EC 6.3.2.5). Catalysed by phosphopantothenoylcysteine decarboxylase / phosphopantothenate---cysteine ligase: Murru_3461.
(3) (R)-4'-Phosphopantothenoyl-L-cysteine <=> Pantetheine 4'-phosphate. (R)-4'-Phosphopantothenoyl-L-cysteine <=> Pantetheine 4'-phosphate + CO2 (R03269, EC 4.1.1.36). Catalysed by phosphopantothenoylcysteine decarboxylase / phosphopantothenate---cysteine ligase: Murru_3461.
(4) Pantetheine 4'-phosphate <=> Dephospho-CoA. ATP + Pantetheine 4'-phosphate <=> Diphosphate + Dephospho-CoA (R03035, EC 2.7.7.3). Catalysed by pantetheine-phosphate adenylyltransferase: Murru_2124.
(5) Dephospho-CoA <=> CoA. ATP + Dephospho-CoA <=> ADP + CoA (R00130, EC 2.7.1.24). Catalysed by dephospho-CoA kinase: Murru_3455.

[Assimilatory sulfate reduction, sulfate => H2S (module M00176, complete in this genome)]
(1) Sulfate <=> Adenylyl sulfate. ATP + Sulfate <=> Diphosphate + Adenylyl sulfate (R00529, EC 2.7.7.4). Catalysed by sulfate adenylyltransferase subunit 1: Murru_1362, Murru_1960; sulfate adenylyltransferase subunit 2: Murru_1361, Murru_1959.
(2) Adenylyl sulfate <=> 3'-Phosphoadenylyl sulfate. ATP + Adenylyl sulfate <=> ADP + 3'-Phosphoadenylyl sulfate (R00509, EC 2.7.1.25). Catalysed by adenylylsulfate kinase: Murru_1360.
(3) 3'-Phosphoadenylyl sulfate <=> Sulfite. Thioredoxin + 3'-Phosphoadenylyl sulfate <=> Thioredoxin disulfide + Sulfite + Adenosine 3',5'-bisphosphate (R02021, EC 1.8.4.8). Catalysed by phosphoadenosine phosphosulfate reductase: Murru_1958.
(4) Sulfite <=> Hydrogen sulfide. Hydrogen sulfide + 3 NADP+ + 3 H2O <=> Sulfite + 3 NADPH + 3 H+ (R00858, EC 1.8.1.2). Catalysed by sulfite reductase (NADPH) flavoprotein alpha-component: Murru_2618; sulfite reductase (NADPH) hemoprotein beta-component: Murru_2619. Alternatively: Hydrogen sulfide + 6 Oxidized ferredoxin + 3 H2O <=> Sulfite + 6 Reduced ferredoxin + 6 H+ (R00859, EC 1.8.7.1). Catalysed by sulfite reductase (ferredoxin): Murru_1961.

[Methionine degradation (module M00035, complete in this genome)]
(1) L-Methionine <=> S-Adenosyl-L-methionine. Orthophosphate + Diphosphate + S-Adenosyl-L-methionine <=> ATP + L-Methionine + H2O (R00177, EC 2.5.1.6). Catalysed by S-adenosylmethionine synthetase: Murru_1950.
(2) S-Adenosyl-L-methionine <=> S-Adenosyl-L-homocysteine. S-Adenosyl-L-methionine + DNA cytosine <=> S-Adenosyl-L-homocysteine + 5-Methylcytosine in DNA (R04858, EC 2.1.1.37). Catalysed by DNA (cytosine-5)-methyltransferase 1: Murru_0223, Murru_1309, Murru_2572.
(3) S-Adenosyl-L-homocysteine <=> L-Homocysteine. S-Adenosyl-L-homocysteine + H2O <=> Adenosine + L-Homocysteine (R00192, EC 3.13.2.1). Catalysed by adenosylhomocysteinase: Murru_1040.
(4) L-Serine + L-Homocysteine <=> L-Cystathionine. L-Serine + L-Homocysteine <=> L-Cystathionine + H2O (R01290, EC 4.2.1.22). Catalysed by cystathionine beta-synthase: Murru_3001.

[Adenine ribonucleotide biosynthesis, IMP => ADP,ATP (module M00049, complete in this genome)]
(1) IMP <=> N6-(1,2-Dicarboxyethyl)-AMP. GTP + IMP + L-Aspartate <=> GDP + Orthophosphate + N6-(1,2-Dicarboxyethyl)-AMP (R01135, EC 6.3.4.4). Catalysed by adenylosuccinate synthase: Murru_0280.
(2) N6-(1,2-Dicarboxyethyl)-AMP <=> AMP. N6-(1,2-Dicarboxyethyl)-AMP <=> Fumarate + AMP (R01083, EC 4.3.2.2). Catalysed by adenylosuccinate lyase: Murru_0048.
(3) AMP <=> ADP. ATP + AMP <=> 2 ADP (R00127, EC 2.7.4.3). Catalysed by adenylate kinase: Murru_0708.
(4) ADP <=> ATP. ATP + NDP <=> ADP + Nucleoside triphosphate (R00331, EC 2.7.4.6). Catalysed by nucleoside-diphosphate kinase: Murru_0267.

[CMP-KDO biosynthesis, ribulose-5P => CMP-KDO (module M00063, complete in this genome)]
(1) D-Ribulose 5-phosphate <=> D-Arabinose 5-phosphate. D-Arabinose 5-phosphate <=> D-Ribulose 5-phosphate (R01530, EC 5.3.1.13). Catalysed by arabinose-5-phosphate isomerase: Murru_0302.
(2) D-Arabinose 5-phosphate <=> 3-Deoxy-D-manno-octulosonate 8-phosphate. 3-Deoxy-D-manno-octulosonate 8-phosphate + Orthophosphate <=> Phosphoenolpyruvate + D-Arabinose 5-phosphate + H2O (R03254, EC 2.5.1.55). Catalysed by 2-dehydro-3-deoxyphosphooctonate aldolase (KDO 8-P synthase): Murru_0518.
(3) 3-Deoxy-D-manno-octulosonate 8-phosphate <=> 3-Deoxy-D-manno-octulosonate. 3-Deoxy-D-manno-octulosonate 8-phosphate + H2O <=> 3-Deoxy-D-manno-octulosonate + Orthophosphate (R03350, EC 3.1.3.45). Catalysed by 3-deoxy-D-manno-octulosonate 8-phosphate phosphatase (KDO 8-P phosphatase): Murru_2957.
(4) 3-Deoxy-D-manno-octulosonate <=> CMP-3-deoxy-D-manno-octulosonate. CTP + 3-Deoxy-D-manno-octulosonate <=> Diphosphate + CMP-3-deoxy-D-manno-octulosonate (R03351, EC 2.7.7.38). Catalysed by 3-deoxy-manno-octulosonate cytidylyltransferase (CMP-KDO synthetase): Murru_2435.

[C1-unit interconversion, prokaryotes (module M00140, complete in this genome)]
(1) Tetrahydrofolate <=> 5,10-Methylenetetrahydrofolate. 5,10-Methylenetetrahydrofolate + Glycine + H2O <=> Tetrahydrofolate + L-Serine (R00945, EC 2.1.2.1). Catalysed by glycine hydroxymethyltransferase: Murru_3430.
(2) 5,10-Methylenetetrahydrofolate <=> 5,10-Methenyltetrahydrofolate. 5,10-Methylenetetrahydrofolate + NADP+ <=> 5,10-Methenyltetrahydrofolate + NADPH (R01220, EC 1.5.1.5). Catalysed by methylenetetrahydrofolate dehydrogenase (NADP+) / methenyltetrahydrofolate cyclohydrolase: Murru_0633.
(3) 5,10-Methenyltetrahydrofolate <=> 10-Formyltetrahydrofolate. 5,10-Methenyltetrahydrofolate + H2O <=> 10-Formyltetrahydrofolate + H+ (R01655, EC 3.5.4.9). Catalysed by methylenetetrahydrofolate dehydrogenase (NADP+) / methenyltetrahydrofolate cyclohydrolase: Murru_0633.
(4) 10-Formyltetrahydrofolate <=> Tetrahydrofolate. Tetrahydrofolate + Formate + ATP <=> ADP + Orthophosphate + 10-Formyltetrahydrofolate (R00943, EC 6.3.4.3). Catalysed by formate--tetrahydrofolate ligase: Murru_1093.

[Histidine degradation, histidine => N-formiminoglutamate => glutamate (module M00045, complete in this genome)]
(1) L-Histidine <=> Urocanate. L-Histidine <=> Urocanate + Ammonia (R01168, EC 4.3.1.3). Catalysed by histidine ammonia-lyase: Murru_1727.
(2) Urocanate <=> 4-Imidazolone-5-propanoate. 4-Imidazolone-5-propanoate <=> Urocanate + H2O (R02914, EC 4.2.1.49). Catalysed by urocanate hydratase: Murru_1725.
(3) 4-Imidazolone-5-propanoate <=> N-Formimino-L-glutamate. 4-Imidazolone-5-propanoate + H2O <=> N-Formimino-L-glutamate (R02288, EC 3.5.2.7). Catalysed by imidazolonepropionase: Murru_1726.
(4) N-Formimino-L-glutamate <=> N-Formyl-L-glutamate. Reaction R02286. No gene is listed for this step.
(5) N-Formyl-L-glutamate <=> L-Glutamate. Reaction R00525. No gene is listed for this step.
Alternative to steps 4-5: N-Formimino-L-glutamate <=> L-Glutamate. N-Formimino-L-glutamate + H2O <=> L-Glutamate + Formamide (R02285, EC 3.5.3.8). Catalysed by formiminoglutamase: Murru_1724.

[Isoleucine biosynthesis, pyruvate => 2-oxobutanoate (module M00535, complete in this genome)]
(1) Pyruvate <=> (R)-2-Methylmalate. Acetyl-CoA + Pyruvate + H2O <=> (R)-2-Methylmalate + CoA (R07399, EC 2.3.3.21). Catalysed by (R)-citramalate synthase: Murru_3245.
(2) (R)-2-Methylmalate <=> 2-Methylmaleate. (R)-2-Methylmalate <=> 2-Methylmaleate + H2O (R03896, EC 4.2.1.35). Catalysed by 3-isopropylmalate/(R)-2-methylmalate dehydratase large subunit: Murru_3243; 3-isopropylmalate/(R)-2-methylmalate dehydratase small subunit: Murru_3244.
(3) 2-Methylmaleate <=> D-erythro-3-Methylmalate. 2-Methylmaleate + H2O <=> D-erythro-3-Methylmalate (R03898, EC 4.2.1.35). Catalysed by 3-isopropylmalate/(R)-2-methylmalate dehydratase large subunit: Murru_3243; 3-isopropylmalate/(R)-2-methylmalate dehydratase small subunit: Murru_3244.
(4) D-erythro-3-Methylmalate <=> 2-Oxobutanoate. 2-Oxobutanoate + CO2 + NADH + H+ <=> D-erythro-3-Methylmalate + NAD+ (R00994, EC 1.1.1.85). Catalysed by 3-isopropylmalate dehydrogenase: Murru_3246, Murru_3409.

[Glycine cleavage system (module M00621, complete in this genome)]
(1) Glycine + Lipoylprotein <=> [Protein]-S8-aminomethyldihydrolipoyllysine + CO2 (R03425, EC 1.4.4.2). Catalysed by glycine cleavage system P protein (glycine dehydrogenase): Murru_0718.
(2) [Protein]-S8-aminomethyldihydrolipoyllysine + Tetrahydrofolate <=> Dihydrolipoylprotein + 5,10-Methylenetetrahydrofolate + Ammonia (R04125, EC 2.1.2.10). Catalysed by glycine cleavage system T protein (aminomethyltransferase): Murru_2444.
(3) Dihydrolipoylprotein <=> Lipoylprotein. Dihydrolipoylprotein + NAD+ <=> Lipoylprotein + NADH + H+ (R03815, EC 1.8.1.4). Catalysed by dihydrolipoyl dehydrogenase: Murru_2392, Murru_3269.
(4) From the substrate of step 2: Glycine + Tetrahydrofolate <=> Ammonia + 5,10-Methylenetetrahydrofolate. Glycine + Tetrahydrofolate + NAD+ <=> 5,10-Methylenetetrahydrofolate + Ammonia + CO2 + NADH + H+ (R01221, EC 1.4.1.27). Catalysed by glycine cleavage system P protein (glycine dehydrogenase): Murru_0718; dihydrolipoyl dehydrogenase: Murru_2392, Murru_3269; glycine cleavage system T protein (aminomethyltransferase): Murru_2444; glycine cleavage system H protein: Murru_1869.

[Leucine biosynthesis, 2-oxoisovalerate => 2-oxoisocaproate (module M00432, complete in this genome)]
(1) 3-Methyl-2-oxobutanoic acid + Acetyl-CoA <=> alpha-Isopropylmalate. alpha-Isopropylmalate + CoA <=> Acetyl-CoA + 3-Methyl-2-oxobutanoic acid + H2O (R01213, EC 2.3.3.13). Catalysed by 2-isopropylmalate synthase: Murru_3408.
(2) alpha-Isopropylmalate => (2R,3S)-3-Isopropylmalate. alpha-Isopropylmalate <=> 2-Isopropylmaleate + H2O (R03968, EC 4.2.1.33). Catalysed by 3-isopropylmalate/(R)-2-methylmalate dehydratase large subunit: Murru_3243; 3-isopropylmalate/(R)-2-methylmalate dehydratase small subunit: Murru_3244. Then: (2R,3S)-3-Isopropylmalate <=> 2-Isopropylmaleate + H2O (R04001, EC 4.2.1.33). Catalysed by 3-isopropylmalate/(R)-2-methylmalate dehydratase large subunit: Murru_3243; 3-isopropylmalate/(R)-2-methylmalate dehydratase small subunit: Murru_3244.
(3) (2R,3S)-3-Isopropylmalate <=> 4-Methyl-2-oxopentanoate. (2R,3S)-3-Isopropylmalate + NAD+ <=> (2S)-2-Isopropyl-3-oxosuccinate + NADH + H+ (R04426, EC 1.1.1.85). Catalysed by 3-isopropylmalate dehydrogenase: Murru_3246, Murru_3409. Then: 4-Methyl-2-oxopentanoate + CO2 <=> (2S)-2-Isopropyl-3-oxosuccinate (R01652). Non-enzymatic.

[dTDP-L-Rha biosynthesis, Glc-1P => dTDP-L-Rha (module M00793, complete in this genome)]
(1) D-Glucose 1-phosphate <=> dTDP-glucose. dTTP + D-Glucose 1-phosphate <=> Diphosphate + dTDP-glucose (R02328, EC 2.7.7.24). Catalysed by glucose-1-phosphate thymidylyltransferase: Murru_1356, Murru_1401, Murru_2109.
(2) dTDP-glucose <=> dTDP-4-oxo-6-deoxy-D-glucose. dTDP-glucose <=> dTDP-4-oxo-6-deoxy-D-glucose + H2O (R06513, EC 4.2.1.46). Catalysed by dTDP-glucose 4,6-dehydratase: Murru_1355, Murru_1373.
(3) dTDP-4-oxo-6-deoxy-D-glucose <=> dTDP-4-dehydro-beta-L-rhamnose (R06514, EC 5.1.3.13). Catalysed by dTDP-4-dehydrorhamnose 3,5-epimerase: Murru_1357.
(4) dTDP-4-dehydro-beta-L-rhamnose <=> dTDP-L-rhamnose. dTDP-L-rhamnose + NADP+ <=> dTDP-4-dehydro-beta-L-rhamnose + NADPH + H+ (R02777, EC 1.1.1.133). Catalysed by dTDP-4-dehydrorhamnose reductase: Murru_1354.

[Lipoic acid biosynthesis, plants and bacteria, octanoyl-ACP => dihydrolipoyl-E2/H (module M00881, complete in this genome)]
(1) Octanoyl-[acp] <=> [Lipoyl-carrier protein E2]-N6-octanoyl-L-lysine. Octanoyl-[acp] + Lipoyl-carrier protein E2 <=> [Lipoyl-carrier protein E2]-N6-octanoyl-L-lysine + Acyl-carrier protein (R12427, EC 2.3.1.181). Catalysed by lipoyl(octanoyl) transferase: Murru_0776.
(2) [Lipoyl-carrier protein E2]-N6-octanoyl-L-lysine <=> Enzyme N6-(dihydrolipoyl)lysine. [Lipoyl-carrier protein E2]-N6-octanoyl-L-lysine + [Fe-S] cluster scaffold protein carrying a [4Fe-4S]2+ cluster + 2 S-Adenosyl-L-methionine + 2 Reduced [2Fe-2S] ferredoxin + 8 H+ <=> Enzyme N6-(dihydrolipoyl)lysine + [Fe-S] cluster scaffold protein + 2 Hydrogen sulfide + 4 Fe2+ + 2 L-Methionine + 2 5'-Deoxyadenosine + 2 Oxidized [2Fe-2S] ferredoxin (R12423, EC 2.8.1.8). Catalysed by lipoyl synthase: Murru_2096.
(3) From the substrate of step 1: Octanoyl-[acp] <=> [Glycine cleavage system H]-N6-octanoyl-L-lysine. Octanoyl-[acp] + Glycine cleavage system H <=> [Glycine cleavage system H]-N6-octanoyl-L-lysine + Acyl-carrier protein (R12428, EC 2.3.1.181). Catalysed by lipoyl(octanoyl) transferase: Murru_0776.
(4) [Glycine cleavage system H]-N6-octanoyl-L-lysine <=> Dihydrolipoylprotein. [Glycine cleavage system H]-N6-octanoyl-L-lysine + [Fe-S] cluster scaffold protein carrying a [4Fe-4S]2+ cluster + 2 S-Adenosyl-L-methionine + 2 Reduced [2Fe-2S] ferredoxin + 8 H+ <=> Dihydrolipoylprotein + [Fe-S] cluster scaffold protein + 2 Hydrogen sulfide + 4 Fe2+ + 2 L-Methionine + 2 5'-Deoxyadenosine + 2 Oxidized [2Fe-2S] ferredoxin (R12424, EC 2.8.1.8). Catalysed by lipoyl synthase: Murru_2096.

[Proline metabolism (module M00972, complete in this genome)]
(1) L-Ornithine <=> L-Glutamate 5-semialdehyde. L-Ornithine + 2-Oxoglutarate <=> L-Glutamate 5-semialdehyde + L-Glutamate (R00667, EC 2.6.1.13). Catalysed by ornithine--oxo-acid transaminase: Murru_2266.
(2) L-Glutamate 5-semialdehyde <=> (S)-1-Pyrroline-5-carboxylate. L-Glutamate 5-semialdehyde <=> (S)-1-Pyrroline-5-carboxylate + H2O (R03314). Non-enzymatic.
(3) (S)-1-Pyrroline-5-carboxylate <=> L-Proline. L-Proline + NAD+ <=> (S)-1-Pyrroline-5-carboxylate + NADH + H+ (R01248, EC 1.5.1.2). Catalysed by pyrroline-5-carboxylate reductase: Murru_0928, Murru_1693. Alternatively: L-Proline + NADP+ <=> (S)-1-Pyrroline-5-carboxylate + NADPH + H+ (R01251, EC 1.5.1.2). Catalysed by pyrroline-5-carboxylate reductase: Murru_0928, Murru_1693.
(4) L-Proline <=> (S)-1-Pyrroline-5-carboxylate. L-Proline + Quinone <=> (S)-1-Pyrroline-5-carboxylate + Hydroquinone (R01253, EC 1.5.5.2). Catalysed by proline dehydrogenase: Murru_2732, Murru_3084.

[Thiamine salvage pathway, HMP/HET => TMP (module M00899, complete in this genome)]
(1) 5-(2-Hydroxyethyl)-4-methylthiazole <=> 4-Methyl-5-(2-phosphooxyethyl)thiazole. ATP + 5-(2-Hydroxyethyl)-4-methylthiazole <=> ADP + 4-Methyl-5-(2-phosphooxyethyl)thiazole (R04448, EC 2.7.1.50). Catalysed by hydroxyethylthiazole kinase: Murru_2596.
(2) New starting compound: 4-Amino-5-hydroxymethyl-2-methylpyrimidine <=> 4-Amino-2-methyl-5-(phosphooxymethyl)pyrimidine. ATP + 4-Amino-5-hydroxymethyl-2-methylpyrimidine <=> ADP + 4-Amino-2-methyl-5-(phosphooxymethyl)pyrimidine (R03471, EC 2.7.1.49). Catalysed by hydroxymethylpyrimidine/phosphomethylpyrimidine kinase: Murru_2594.
(3) 4-Amino-2-methyl-5-(phosphooxymethyl)pyrimidine <=> 4-Amino-5-hydroxymethyl-2-methylpyrimidine diphosphate. ATP + 4-Amino-2-methyl-5-(phosphooxymethyl)pyrimidine <=> ADP + 4-Amino-5-hydroxymethyl-2-methylpyrimidine diphosphate (R04509, EC 2.7.4.7). Catalysed by hydroxymethylpyrimidine/phosphomethylpyrimidine kinase: Murru_2594.
(4) 4-Amino-5-hydroxymethyl-2-methylpyrimidine diphosphate + 4-Methyl-5-(2-phosphooxyethyl)thiazole <=> Thiamin monophosphate. 4-Amino-5-hydroxymethyl-2-methylpyrimidine diphosphate + 4-Methyl-5-(2-phosphooxyethyl)thiazole <=> Diphosphate + Thiamin monophosphate (R03223, EC 2.5.1.3). Catalysed by thiamine-phosphate pyrophosphorylase: Murru_2595.

[Zeaxanthin biosynthesis, lycopene => beta-carotene => zeaxanthin (module M01045, complete in this genome)]
(1) Lycopene <=> gamma-Carotene (R05341, EC 5.5.1.19). Catalysed by lycopene beta-cyclase: Murru_1553.
(2) gamma-Carotene <=> beta-Carotene (R03824, EC 5.5.1.19). Catalysed by lycopene beta-cyclase: Murru_1553.
(3) beta-Carotene => beta-Cryptoxanthin. beta-Carotene + 2 Reduced ferredoxin + H+ + Oxygen <=> beta-Cryptoxanthin + 2 Oxidized ferredoxin + H2O (R07558, EC 1.14.15.24). Catalysed by beta-carotene 3-hydroxylase: Murru_2223.
(4) beta-Cryptoxanthin => Zeaxanthin. beta-Cryptoxanthin + 2 Reduced ferredoxin + H+ + Oxygen <=> Zeaxanthin + 2 Oxidized ferredoxin + H2O (R07559, EC 1.14.15.24). Catalysed by beta-carotene 3-hydroxylase: Murru_2223.

[C10-C20 isoprenoid biosynthesis, bacteria (module M00364, complete in this genome)]
(1) Dimethylallyl diphosphate + Isopentenyl diphosphate <=> Geranyl diphosphate. Dimethylallyl diphosphate + Isopentenyl diphosphate <=> Diphosphate + Geranyl diphosphate (R01658, EC 2.5.1.1). Catalysed by geranylgeranyl diphosphate synthase, type II: Murru_1552.
(2) Geranyl diphosphate + Isopentenyl diphosphate <=> trans,trans-Farnesyl diphosphate. Geranyl diphosphate + Isopentenyl diphosphate <=> Diphosphate + trans,trans-Farnesyl diphosphate (R02003, EC 2.5.1.10). Catalysed by geranylgeranyl diphosphate synthase, type II: Murru_1552.
(3) trans,trans-Farnesyl diphosphate + Isopentenyl diphosphate <=> Geranylgeranyl diphosphate. trans,trans-Farnesyl diphosphate + Isopentenyl diphosphate <=> Diphosphate + Geranylgeranyl diphosphate (R02061, EC 2.5.1.29). Catalysed by geranylgeranyl diphosphate synthase, type II: Murru_1552.

[Proline biosynthesis, glutamate => proline (module M00015, complete in this genome)]
(1) L-Glutamate <=> L-Glutamyl 5-phosphate. ATP + L-Glutamate <=> ADP + L-Glutamyl 5-phosphate (R00239, EC 2.7.2.11). Catalysed by glutamate 5-kinase: Murru_1692.
(2) L-Glutamyl 5-phosphate <=> L-Glutamate 5-semialdehyde. L-Glutamate 5-semialdehyde + Orthophosphate + NADP+ <=> L-Glutamyl 5-phosphate + NADPH + H+ (R03313, EC 1.2.1.41). Catalysed by glutamate-5-semialdehyde dehydrogenase: Murru_1691.
(3) L-Glutamate 5-semialdehyde <=> (S)-1-Pyrroline-5-carboxylate. L-Glutamate 5-semialdehyde <=> (S)-1-Pyrroline-5-carboxylate + H2O (R03314). Non-enzymatic.
(4) (S)-1-Pyrroline-5-carboxylate <=> L-Proline. Reaction R01251 (Murru_0928, Murru_1693), as in step 3 of module M00972.

[Phosphatidylethanolamine (PE) biosynthesis, PA => PS => PE (module M00093, complete in this genome)]
(1) Phosphatidate <=> CDP-diacylglycerol. CTP + Phosphatidate <=> Diphosphate + CDP-diacylglycerol (R01799, EC 2.7.7.41). Catalysed by phosphatidate cytidylyltransferase: Murru_2113.
(2) CDP-diacylglycerol <=> Phosphatidylserine. CDP-diacylglycerol + L-Serine <=> CMP + Phosphatidylserine (R01800, EC 2.7.8.8). Catalysed by CDP-diacylglycerol---serine O-phosphatidyltransferase: Murru_0306.
(3) Phosphatidylserine <=> Phosphatidylethanolamine. Phosphatidylserine <=> Phosphatidylethanolamine + CO2 (R02055, EC 4.1.1.65). Catalysed by phosphatidylserine decarboxylase: Murru_2112.

[GDP-Man biosynthesis, Fru-6P => GDP-Man (module M01000, complete in this genome)]
(1) D-Fructose 6-phosphate <=> D-Mannose 6-phosphate. D-Mannose 6-phosphate <=> D-Fructose 6-phosphate (R00772, EC 5.3.1.8). Catalysed by mannose-6-phosphate isomerase: Murru_2178.
(2) D-Mannose 6-phosphate <=> D-Mannose 1-phosphate (R01818, EC 5.4.2.8). Catalysed by phosphomannomutase: Murru_3165.
(3) D-Mannose 1-phosphate <=> GDP-mannose. GTP + D-Mannose 1-phosphate <=> Diphosphate + GDP-mannose (R00885, EC 2.7.7.13). Catalysed by mannose-1-phosphate guanylyltransferase: Murru_0729.

[CAM (Crassulacean acid metabolism), light (module M00169, complete in this genome)]
(1) (S)-Malate <=> Pyruvate + CO2. (S)-Malate + NADP+ <=> Pyruvate + CO2 + NADPH + H+ (R00216, EC 1.1.1.40). Catalysed by malate dehydrogenase (oxaloacetate-decarboxylating)(NADP+): Murru_1866.
(2) Pyruvate <=> Phosphoenolpyruvate. ATP + Pyruvate + Orthophosphate <=> AMP + Phosphoenolpyruvate + Diphosphate (R00206, EC 2.7.9.1). Catalysed by pyruvate, orthophosphate dikinase: Murru_2866.

[UDP-GlcA/GalA biosynthesis, UDP-Glc => UDP-GlcA => UDP-GalA (module M00999, complete in this genome)]
(1) UDP-glucose <=> UDP-glucuronate. UDP-glucose + H2O + 2 NAD+ <=> UDP-glucuronate + 2 NADH + 2 H+ (R00286, EC 1.1.1.22). Catalysed by UDPglucose 6-dehydrogenase: Murru_2325.
(2) UDP-glucuronate <=> UDP-D-galacturonate (R01385, EC 5.1.3.6). Catalysed by UDP-glucuronate 4-epimerase: Murru_2323.

[UDP-Galf biosynthesis, UDP-Glc => UDP-Galf (module M01004, complete in this genome)]
(1) UDP-glucose <=> UDP-alpha-D-galactose (R00291, EC 5.1.3.2). Catalysed by UDP-glucose 4-epimerase: Murru_1798.
(2) UDP-alpha-D-galactose <=> UDP-alpha-D-galactofuranose (R00505, EC 5.4.99.9). Catalysed by UDP-galactopyranose mutase: Murru_0337.

[beta-Oxidation (module M00087, partly present)]
(1) Palmitoyl-CoA <=> trans-Hexadec-2-enoyl-CoA. Palmitoyl-CoA + FAD <=> trans-Hexadec-2-enoyl-CoA + FADH2 (R01279, EC 1.3.3.6). Catalysed by acyl-CoA oxidase: Murru_1859.
(2) trans-Hexadec-2-enoyl-CoA <=> (S)-3-Hydroxyhexadecanoyl-CoA. Reaction R04738. No gene is listed for this step.
(3) (S)-3-Hydroxyhexadecanoyl-CoA <=> 3-Oxopalmitoyl-CoA. (S)-3-Hydroxyhexadecanoyl-CoA + NAD+ <=> 3-Oxopalmitoyl-CoA + NADH + H+ (R04737, EC 1.1.1.35). Catalysed by 3-hydroxyacyl-CoA dehydrogenase: Murru_0099.
(4) 3-Oxopalmitoyl-CoA <=> Tetradecanoyl-CoA + Acetyl-CoA. Tetradecanoyl-CoA + Acetyl-CoA <=> CoA + 3-Oxopalmitoyl-CoA (R03991, EC 2.3.1.16). Catalysed by acetyl-CoA acyltransferase: Murru_0101.
(5) Tetradecanoyl-CoA <=> trans-Tetradec-2-enoyl-CoA. Tetradecanoyl-CoA + FAD <=> trans-Tetradec-2-enoyl-CoA + FADH2 (R03990, EC 1.3.3.6). Catalysed by acyl-CoA oxidase: Murru_1859.
(6) trans-Tetradec-2-enoyl-CoA <=> (S)-3-Hydroxytetradecanoyl-CoA. Reaction R04740. No gene is listed for this step.
(7) (S)-3-Hydroxytetradecanoyl-CoA <=> 3-Oxotetradecanoyl-CoA. (S)-3-Hydroxytetradecanoyl-CoA + NAD+ <=> 3-Oxotetradecanoyl-CoA + NADH (R04739, EC 1.1.1.35). Catalysed by 3-hydroxyacyl-CoA dehydrogenase: Murru_0099.
(8) 3-Oxotetradecanoyl-CoA <=> Lauroyl-CoA + Acetyl-CoA. Lauroyl-CoA + Acetyl-CoA <=> CoA + 3-Oxotetradecanoyl-CoA (R03858, EC 2.3.1.16). Catalysed by acetyl-CoA acyltransferase: Murru_0101.
(9) Lauroyl-CoA <=> 2-trans-Dodecenoyl-CoA. Lauroyl-CoA + FAD <=> 2-trans-Dodecenoyl-CoA + FADH2 (R03857, EC 1.3.3.6). Catalysed by acyl-CoA oxidase: Murru_1859.
(10) 2-trans-Dodecenoyl-CoA <=> (S)-3-Hydroxydodecanoyl-CoA. Reaction R04170. No gene is listed for this step.
(11) (S)-3-Hydroxydodecanoyl-CoA <=> 3-Oxododecanoyl-CoA. (S)-3-Hydroxydodecanoyl-CoA + NAD+ <=> 3-Oxododecanoyl-CoA + NADH + H+ (R04741, EC 1.1.1.35). Catalysed by 3-hydroxyacyl-CoA dehydrogenase: Murru_0099.
(12) 3-Oxododecanoyl-CoA <=> Decanoyl-CoA + Acetyl-CoA. Decanoyl-CoA + Acetyl-CoA <=> CoA + 3-Oxododecanoyl-CoA (R04742, EC 2.3.1.16). Catalysed by acetyl-CoA acyltransferase: Murru_0101.
(13) Decanoyl-CoA <=> trans-Dec-2-enoyl-CoA. Decanoyl-CoA + FAD <=> trans-Dec-2-enoyl-CoA + FADH2 (R04754, EC 1.3.3.6). Catalysed by acyl-CoA oxidase: Murru_1859.
(14) trans-Dec-2-enoyl-CoA <=> (S)-Hydroxydecanoyl-CoA. Reaction R04744. No gene is listed for this step.
(15) (S)-Hydroxydecanoyl-CoA <=> 3-Oxodecanoyl-CoA. (S)-Hydroxydecanoyl-CoA + NAD+ <=> 3-Oxodecanoyl-CoA + NADH + H+ (R04743, EC 1.1.1.35). Catalysed by 3-hydroxyacyl-CoA dehydrogenase: Murru_0099.
(16) 3-Oxodecanoyl-CoA <=> Octanoyl-CoA + Acetyl-CoA. Octanoyl-CoA + Acetyl-CoA <=> CoA + 3-Oxodecanoyl-CoA (R03778, EC 2.3.1.16). Catalysed by acetyl-CoA acyltransferase: Murru_0101.
(17) Octanoyl-CoA <=> trans-Oct-2-enoyl-CoA. Octanoyl-CoA + FAD <=> trans-Oct-2-enoyl-CoA + FADH2 (R03777, EC 1.3.3.6). Catalysed by acyl-CoA oxidase: Murru_1859.
(18) trans-Oct-2-enoyl-CoA <=> (S)-3-Hydroxyoctanoyl-CoA. Reaction R04746. No gene is listed for this step.
